Ascorbate and aldarate metabolism in Arabidopsis thaliana
Subsystem of AraGEM2010_copy (LucianaMartins26/DielModels), a genome-scale metabolic model of Arabidopsis thaliana. It holds 28 reactions and 20 genes.
The model file names no subsystems; reactions are grouped by the subsystem or pathway that their identifiers have in BiGG, VMH, KEGG or MetaCyc, so a group may be only a fragment of its pathway.

1. GME (GDP-D-MANNOSE 3',5'-EPIMERASE), GDP-mannose 3,5-epimerase, NAD binding , catalytic (R00889_c_Day)
   GDP-mannose <=> GDP-L-galactose  (c_Day)
   Genes: GME [AT5G28840]

2. GME (GDP-D-MANNOSE 3',5'-EPIMERASE); GDP-mannose 3,5-epimerase/ NAD binding / catalytic (R07673_c_Day)
   GDP-L-gulose <=> GDP-L-galactose  (c_Day)
   Genes: GME [AT5G28840]

3. VTC2 (VITAMIN C DEFECTIVE 2)  [SP:Q8RWE8_ARATH] (R07678_c_Day)
   GDP-L-galactose + Orthophosphate_c => GDP + L-Galactose 1-phosphate  (c_Day)
   Genes: VTC2 [AT4G26850]

4. VTC4; 3'(2'),5'-bisphosphate nucleotidase/ L-galactose-1-phosphate phosphatase/ inositol or phosphatidylinositol phosphatase (R07674_c_Day)
   H2O_c + L-Galactose 1-phosphate => L-Galactose + Orthophosphate_c  (c_Day)
   Genes: VTC4 [AT3G02870]

5. L-galactose dehydrogenase (L-GalDH) (R07675_c_Day)
   L-Galactose + NAD+ => H+_c + L-Galactono-1,4-lactone + NADH  (c_Day)
   Genes: AT4G33670

6. monodehydroascorbate reductase, putative (mitochondrial) (R00095_c_Day)
   2 Ascorbate_c + NAD+ <=> H+_c + 2 Monodehydroascorbate_c + NADH  (c_Day)
   Genes: MDHAR [AT3G09940] or MDAR4 [AT3G27820] or MDAR1 [AT3G52880] or ATMDAR2 [AT5G03630]

7. aldehyde dehydrogenase, mitochondrial (ALDH3) (R02957_c_Day)
   D-Glucuronolactone + 2 H2O_c + NAD+ <=> D-Glucarate + H+_c + NADH  (c_Day)
   Genes: ALDH2B7 [AT1G23800] or ALDH7B4 [AT1G54100] or ALDH2B4 [AT3G48000] or ALDH3I1 [AT4G34240]

8. monodehydroascorbate reductase, putative (R00095_tmx_Day)
   H+_x [x_Day] + 2 Monodehydroascorbate_c [c_Day] + NADH_x [x_Day] <=> 2 Ascorbate_c [c_Day] + NAD+_x [x_Day]
   Genes: ATMDAR2 [AT5G03630]

9. L-ascorbate peroxidase 1, cytosolic (APX1) (R00644_tmx_Day)
   Ascorbate_c [c_Day] + H2O2_x [x_Day] => 2 H2O_x [x_Day] + L-Dehydroascorbate_c [c_Day]
   Genes: APX1 [AT1G07890]

10. multi-copper oxidase type I family protein (R00068_c_Day)
   2 Ascorbate_c + Oxygen_c => 2 H2O_c + 2 L-Dehydroascorbate_c  (c_Day)
   Genes: sks12 [AT1G55570] or AT5G21100

11. ATGLDH (L-GALACTONO-1,4-LACTONE DEHYDOROGENASE); FAD binding / catalytic/ oxidoreductase (R07679N_c_Day)
   Ascorbate_c + 2 Ferricytochrome c => 2 Ferrocytochrome c + 2 H+_c + L-Dehydroascorbate_c  (c_Day)
   Genes: GLDH [AT3G47930]

12. L-galactono-1,4-lactone dehydrogenase, putative (R00640_c_Day)
   2 Ferricytochrome c + L-Galactono-1,4-lactone => Ascorbate_c + 2 Ferrocytochrome c  (c_Day)
   Genes: GLDH [AT3G47930]

13. MIOX1 (MYO-INISITOL OXYGENASE), oxidoreductase (R01184_c_Day)
   Oxygen_c + myo-Inositol => D-Glucuronate + H2O_c  (c_Day)
   Genes: MIOX1 [AT1G14520] or MIOX2 [AT2G19800] or MIOX4 [AT4G26260] or MIOX5 [AT5G56640]

14. GME (GDP-D-MANNOSE 3',5'-EPIMERASE); GDP-mannose 3,5-epimerase/ NAD binding / catalytic (R07672_c_Day)
   GDP-mannose <=> GDP-L-gulose  (c_Day)
   Genes: GME [AT5G28840]

15. GME (GDP-D-MANNOSE 3',5'-EPIMERASE), GDP-mannose 3,5-epimerase, NAD binding , catalytic (R00889_c_Night)
   GDP-mannose <=> GDP-L-galactose  (c_Night)
   Genes: GME [AT5G28840]

16. GME (GDP-D-MANNOSE 3',5'-EPIMERASE); GDP-mannose 3,5-epimerase/ NAD binding / catalytic (R07673_c_Night)
   GDP-L-gulose <=> GDP-L-galactose  (c_Night)
   Genes: GME [AT5G28840]

17. VTC2 (VITAMIN C DEFECTIVE 2)  [SP:Q8RWE8_ARATH] (R07678_c_Night)
   GDP-L-galactose + Orthophosphate_c => GDP + L-Galactose 1-phosphate  (c_Night)
   Genes: VTC2 [AT4G26850]

18. VTC4; 3'(2'),5'-bisphosphate nucleotidase/ L-galactose-1-phosphate phosphatase/ inositol or phosphatidylinositol phosphatase (R07674_c_Night)
   H2O_c + L-Galactose 1-phosphate => L-Galactose + Orthophosphate_c  (c_Night)
   Genes: VTC4 [AT3G02870]

19. L-galactose dehydrogenase (L-GalDH) (R07675_c_Night)
   L-Galactose + NAD+ => H+_c + L-Galactono-1,4-lactone + NADH  (c_Night)
   Genes: AT4G33670

20. monodehydroascorbate reductase, putative (mitochondrial) (R00095_c_Night)
   2 Ascorbate_c + NAD+ <=> H+_c + 2 Monodehydroascorbate_c + NADH  (c_Night)
   Genes: MDHAR [AT3G09940] or MDAR4 [AT3G27820] or MDAR1 [AT3G52880] or ATMDAR2 [AT5G03630]

21. aldehyde dehydrogenase, mitochondrial (ALDH3) (R02957_c_Night)
   D-Glucuronolactone + 2 H2O_c + NAD+ <=> D-Glucarate + H+_c + NADH  (c_Night)
   Genes: ALDH2B7 [AT1G23800] or ALDH7B4 [AT1G54100] or ALDH2B4 [AT3G48000] or ALDH3I1 [AT4G34240]

22. monodehydroascorbate reductase, putative (R00095_tmx_Night)
   H+_x [x_Night] + 2 Monodehydroascorbate_c [c_Night] + NADH_x [x_Night] <=> 2 Ascorbate_c [c_Night] + NAD+_x [x_Night]
   Genes: ATMDAR2 [AT5G03630]

23. L-ascorbate peroxidase 1, cytosolic (APX1) (R00644_tmx_Night)
   Ascorbate_c [c_Night] + H2O2_x [x_Night] => 2 H2O_x [x_Night] + L-Dehydroascorbate_c [c_Night]
   Genes: APX1 [AT1G07890]

24. multi-copper oxidase type I family protein (R00068_c_Night)
   2 Ascorbate_c + Oxygen_c => 2 H2O_c + 2 L-Dehydroascorbate_c  (c_Night)
   Genes: sks12 [AT1G55570] or AT5G21100

25. ATGLDH (L-GALACTONO-1,4-LACTONE DEHYDOROGENASE); FAD binding / catalytic/ oxidoreductase (R07679N_c_Night)
   Ascorbate_c + 2 Ferricytochrome c => 2 Ferrocytochrome c + 2 H+_c + L-Dehydroascorbate_c  (c_Night)
   Genes: GLDH [AT3G47930]

26. L-galactono-1,4-lactone dehydrogenase, putative (R00640_c_Night)
   2 Ferricytochrome c + L-Galactono-1,4-lactone => Ascorbate_c + 2 Ferrocytochrome c  (c_Night)
   Genes: GLDH [AT3G47930]

27. MIOX1 (MYO-INISITOL OXYGENASE), oxidoreductase (R01184_c_Night)
   Oxygen_c + myo-Inositol => D-Glucuronate + H2O_c  (c_Night)
   Genes: MIOX1 [AT1G14520] or MIOX2 [AT2G19800] or MIOX4 [AT4G26260] or MIOX5 [AT5G56640]

28. GME (GDP-D-MANNOSE 3',5'-EPIMERASE); GDP-mannose 3,5-epimerase/ NAD binding / catalytic (R07672_c_Night)
   GDP-mannose <=> GDP-L-gulose  (c_Night)
   Genes: GME [AT5G28840]

Genes: ATMDAR2, APX1, sks12, AT5G21100, MDHAR, MDAR4, MDAR1, GLDH, ALDH2B7, ALDH7B4, ALDH2B4, ALDH3I1, GME, MIOX1, MIOX2, MIOX4, MIOX5, VTC4, AT4G33670, VTC2